N-glycan degradation in Clostridium perfringens B str ATCC 3626
Subsystem of AGORA2 Clostridium perfringens B str ATCC 3626, a genome-scale metabolic model of Clostridium perfringens B str ATCC 3626, version 2.01. It holds 5 reactions and 12 genes.

reaction | equation | compartment | EC | gene rule | PMID
ANANBGANANT: CMP-N-acetylneuraminate:alpha-N-acetylneuraminyl-2,3-beta-D-galactoside alpha-2,8-N-acetylneuraminyltransferase | CMP-N-acetyl-beta-neuraminate(2-) + alpha-N-acetylneuraminosyl-(2->3)-beta-D-galactosyl-(1->4)-beta-D-glucosylceramide(1-) <-> CMP + GD3 + H+ | cytosol | - | AC1_RS10955 | -
ANANGAANT: CMP-N-acetylneuraminate:alpha-N-acetylneuraminyl-2,3-beta-D-galactoside alpha-2,8-N-acetylneuraminyltransferase | alpha-N-Acetylneuraminyl-2,3-beta-D-galactosyl-R + CMP-N-acetyl-beta-neuraminate(2-) <-> alpha-N-Acetylneuraminyl-2,8-alpha-N-acetylneuraminyl-2,3-beta-D- galactosyl-R + CMP + H+ | cytosol | - | AC1_RS10955 | -
ANH: Acylneuraminyl hydrolase | N-acetylneuraminate + GT1b <-> GQ1 + H2O | cytosol | - | AC1_RS08800 | -
ANMNLH: Acylneuraminyl hydrolase | N-acetylneuraminate + D-galactosyl-N-acylsphingosine + H+ <-> N-Acetylneuraminyl-Galactosylceramide + H2O | cytosol | - | AC1_RS08800 | -
GAGDGGCGH: D-Galactosyl-N-acetyl-D-galactosaminyl-(N-acetylneuraminyl)-D- galactosyl-D-glucosylceramide galactohydrolase | ganglioside GM1 + H2O <-> N-Acetyl-D-galactosaminyl-1,4-beta-N-acetylneuraminyl-2,3-alpha-D- galactosyl-1,4-beta-D-glucosylceramide + D-Galactose | cytosol | - | AC1_RS11915 or WP_003459031.1 or AC1_RS03315 or AC1_RS04740 or WP_003455753.1 or AC1_RS04910 or AC1_RS07865 or WP_003456582.1 or AC1_RS02990 or WP_042266237.1 | -

Genes: AC1_RS10955, AC1_RS08800, AC1_RS11915, WP_003459031.1, AC1_RS03315, AC1_RS04740, WP_003455753.1, AC1_RS04910, AC1_RS07865, WP_003456582.1, AC1_RS02990, WP_042266237.1